Vitamins and Cofactor Biosynthesis in an organism or community that the file does not name
Subsystem of SRR9222407.asm1 (Gibbons-Lab/2021_microbiome_course_data), a genome-scale metabolic model of an organism or community that the file does not name. It holds 6 reactions and 5 genes.
The model file names no subsystems; reactions are grouped by the subsystem or pathway that their identifiers have in BiGG, VMH, KEGG or MetaCyc, so a group may be only a fragment of its pathway.

1. Adenosylcobinamide-phosphate synthase, EC 6.3.1.10
   Adenosyl-cobyric acid + 1-Aminopropan-2-ol + ATP → Adenosyl cobinamide + ADP + H+ + Phosphate  (cytosol)
   Genes: k141_412_20 or k141_881_6 or (k141_416_12 and k141_881_6)
   KEGG R07302; MetaNetX MNXR95438

2. Adenosylcobinamide-phosphate synthase, EC 6.3.1.10
   Adenosyl-cobyric acid + D-1-Aminopropan-2-ol O-phosphate + ATP → Adenosyl cobinamide phosphate + ADP + H+ + Phosphate  (cytosol)
   Genes: k141_412_20 or k141_881_6 or (k141_416_12 and k141_881_6)
   Rhea 21896, 21897; KEGG R06529; MetaNetX MNXR95439

3. Hydroxymethylpyrimidine kinase (CTP)
   4-Amino-5-hydroxymethyl-2-methylpyrimidine + CTP → 4-Amino-2-methyl-5-phosphomethylpyrimidine + CDP + H+  (cytosol)
   Genes: k141_1320_3
   MetaNetX MNXR143165

4. Hydroxymethylpyrimidine kinase (UTP)
   4-Amino-5-hydroxymethyl-2-methylpyrimidine + UTP → 4-Amino-2-methyl-5-phosphomethylpyrimidine + H+ + UDP  (cytosol)
   Genes: k141_1320_3
   MetaNetX MNXR143166

5. Hydroxymethylpyrimidine kinase (GTP)
   4-Amino-5-hydroxymethyl-2-methylpyrimidine + GTP → 4-Amino-2-methyl-5-phosphomethylpyrimidine + GDP + H+  (cytosol)
   Genes: k141_1320_3
   MetaNetX MNXR143167

6. Phosphopantothenate-cysteine ligase, EC 6.3.2.5
   D-4'-Phosphopantothenate + CTP + L-Cysteine → N-((R)-4-Phosphopantothenoyl)-L-cysteine + CDP + H+ + Phosphate  (cytosol)
   Genes: k141_2847_11
   MetaNetX MNXR103118

Genes: k141_412_20, k141_881_6, k141_416_12, k141_1320_3, k141_2847_11